Biosynthesis of type II polyketide products in Sinorhizobium meliloti GR4
Subsystem of Path2Models BMID000000142118, a genome-scale metabolic model of Sinorhizobium meliloti GR4. It holds 1 reaction and 1 gene.
The model assigns no subsystems; reactions are grouped by the KEGG pathway of their KEGG reaction, so a group may be only a fragment of its pathway. Arrows are two-way because the pipeline did not curate directions.

1. FMNH2:NAD+ oxidoreductase, EC 1.5.1.-, 1.5.1.29, 1.5.1.39, 1.5.1.41, 1.5.1.42
   2 H(+) + NADH(2-) + flavin mononucleotide ⇌ FMNH2 + NAD(+)  (intracellular)
   Genes: C770_RS26445 [C770_GR4pD0139]
   KEGG R05705